EMBL GEMs Paludibacter jiangxiensis NM7: Vitamins and Cofactor Biosynthesis
Organism: Paludibacter jiangxiensis NM7
4 reactions and 4 genes.
The model file names no subsystems; reactions are grouped by the subsystem or pathway that their identifiers have in BiGG, VMH, KEGG or MetaCyc, so a group may be only a fragment of its pathway.

1. Acyl Carrier Protein Synthase, EC 3.6.1.-
   CoA + H2O => 2 H+ + Pantetheine 4'-phosphate + Adenosine 3',5'-bisphosphate  (cytosol)
   Genes: WP_068705618.1

2. Oxygen Independent coproporphyrinogen-III oxidase
   2 S-Adenosyl-L-methionine + Coproporphyrinogen III + 2 NADPH + 2 Ferredoxin (oxidized form 4:2) => 2 CO2 + 2 5'-Deoxyadenosine + 2 H+ + 2 L-Methionine + 2 NADP+ + Protoporphyrinogen IX + 2 Ferredoxin (reduced form 4:2)  (cytosol)
   Genes: WP_068701532.1

3. Protoporphyrinogen oxidase (anaerobic, FAD)
   3 FAD + Protoporphyrinogen IX => 3 FADH2 + Protoporphyrin  (cytosol)
   Genes: WP_068701121.1

4. Phosphopantothenate-cysteine ligase, EC 6.3.2.5
   D-4'-Phosphopantothenate + CTP + L-Cysteine => N-((R)-4-Phosphopantothenoyl)-L-cysteine + CDP + H+ + Phosphate  (cytosol)
   Genes: WP_068706092.1